One subsystem of Path2Models BMID000000140669, a genome-scale metabolic model of Acaryochloris marina (strain MBIC 11017): 2 reactions and 6 genes.
The model assigns no subsystems; reactions are grouped by the KEGG pathway of their KEGG reaction, so a group may be only a fragment of its pathway. Arrows are two-way because the pipeline did not curate directions.

1. D-alanine:D-alanine ligase (ADP-forming), EC 6.3.2.4
   H(+) + D-alanyl-D-alanine + ADP + phosphate ⇌ 2 D-alanine zwitterion + ATP  (intracellular)
   Genes: AM1_2595 or AM1_3124 or MetaCyc_GCZJ_2584_MONOMER or MetaCyc_GCZJ_3113_MONOMER
   KEGG R01150

2. alanine racemase, EC 5.1.1.1
   D-alanine zwitterion ⇌ L-alanine zwitterion  (intracellular)
   Genes: AM1_0858 or MetaCyc_GCZJ_850_MONOMER
   KEGG R00401

Subsystem: D-Alanine metabolism